Cardiolipin Biosynthesis CL(18:1(9Z)/20:4(5Z,8Z,11Z,14Z)/18:1(9Z)/22:5(4Z,7Z,10Z,13Z,16Z)) (SMP0094601, PW095622)

Organism: Rattus norvegicus
Category: Metabolic

Summary:
Cardiolipin (CL) is an important component of the inner mitochondrial membrane where it constitutes about 20% of the total lipid composition. It is essential for the optimal function of numerous enzymes that are involved in mitochondrial energy metabolism (Wikipedia). Cardiolipin biosynthesis occurs mainly in the mitochondria, but there also exists an alternative synthesis route for CDP-diacylglycerol that takes place in the endoplasmic reticulum. This second route may supplement this pathway. All membrane-localized enzymes are coloured dark green in the image. First, dihydroxyacetone phosphate (or glycerone phosphate) from glycolysis is used by the cytosolic enzyme glycerol-3-phosphate dehydrogenase [NAD(+)] to synthesize sn-glycerol 3-phosphate. Second, the mitochondrial outer membrane enzyme glycerol-3-phosphate acyltransferase esterifies an acyl-group to the sn-1 position of sn-glycerol 3-phosphate to form 1-acyl-sn-glycerol 3-phosphate (lysophosphatidic acid or LPA). Third, the enzyme 1-acyl-sn-glycerol-3-phosphate acyltransferase converts LPA into phosphatidic acid (PA or 1,2-diacyl-sn-glycerol 3-phosphate) by esterifying an acyl-group to the sn-2 position of the glycerol backbone. PA is then transferred to the inner mitochondrial membrane to continue cardiolipin synthesis. Fourth, magnesium-dependent phosphatidate cytidylyltransferase catalyzes the conversion of PA into CDP-diacylglycerol. Fifth, CDP-diacylglycerol--glycerol-3-phosphate 3-phosphatidyltransferase synthesizes phosphatidylglycerophosphate (PGP). Sixth, phosphatidylglycerophosphatase and protein-tyrosine phosphatase dephosphorylates PGP to form phosphatidylglycerol (PG). Last, cardiolipin synthase catalyzes the synthesis of cardiolipin by transferring a phosphatidyl group from a second CDP-diacylglycerol to PG. It requires a divalent metal cation cofactor.

Reactions and transport:
1. NADH + Dihydroxyacetone phosphate + Hydrogen Ion => NAD + Glycerol 3-phosphate; catalyst: Glycerol-3-phosphate dehydrogenase [NAD(+)], cytoplasmic (Gpd1l)
2. Oleoyl-CoA + Glycerol 3-phosphate => Coenzyme A + LPA(18:1(9Z)/0:0); catalyst: Glycerol-3-phosphate acyltransferase 2, mitochondrial (Gpat2)
3. LPA(18:1(9Z)/0:0) + Arachidonyl-CoA => Coenzyme A + PA(18:1(9Z)/20:4(5Z,8Z,11Z,14Z)); catalyst: 1-acylglycerol-3-phosphate O-acyltransferase 1
4. Transport: PA(18:1(9Z)/20:4(5Z,8Z,11Z,14Z)) [Mitochondrial Outer Membrane] => PA(18:1(9Z)/20:4(5Z,8Z,11Z,14Z)) [Mitochondrial Inner Membrane]
5. PA(18:1(9Z)/20:4(5Z,8Z,11Z,14Z)) + Cytidine triphosphate => CDP-DG(18:1(9Z)/20:4(5Z,8Z,11Z,14Z)) + Pyrophosphate; catalyst: Phosphatidate cytidylyltransferase (Cds2); EC 2.7.7.41
6. CDP-DG(18:1(9Z)/20:4(5Z,8Z,11Z,14Z)) + Glycerol 3-phosphate => Cytidine monophosphate + PGP(18:1(9Z)/20:4(5Z,8Z,11Z,14Z)); catalyst: CDP-diacylglycerol--glycerol-3-phosphate 3-phosphatidyltransferase (Pgs1); EC 2.7.8.5
7. Water + PGP(18:1(9Z)/20:4(5Z,8Z,11Z,14Z)) => Phosphate + PG(18:1(9Z)/20:4(5Z,8Z,11Z,14Z)); catalyst: Phosphatidylglycerophosphatase and protein-tyrosine phosphatase 1 (Ptpmt1)
8. CDP-DG(18:1(9Z)/22:5(4Z,7Z,10Z,13Z,16Z)) + PG(18:1(9Z)/20:4(5Z,8Z,11Z,14Z)) => CL(18:1(9Z)/20:4(5Z,8Z,11Z,14Z)/18:1(9Z)/22:5(4Z,7Z,10Z,13Z,16Z)) + Cytidine monophosphate; catalyst: Cardiolipin synthase (CMP-forming) (Crls1)

Linked pathways:
Glycolysis via Dihydroxyacetone phosphate

Proteins:
Phosphatidate cytidylyltransferase (Cds2, G3V8W2); Phosphatidylglycerophosphatase and protein-tyrosine phosphatase 1 (Ptpmt1, G3V7B6); CDP-diacylglycerol--glycerol-3-phosphate 3-phosphatidyltransferase (Pgs1, D4A5W8); Cardiolipin synthase (CMP-forming) (Crls1, Q5U2V5); Glycerol-3-phosphate dehydrogenase [NAD(+)] (Gpd1l, D3ZAP9); Glycerol-3-phosphate acyltransferase 2, mitochondrial (Gpat2, D3ZI76); 1-acylglycerol-3-phosphate O-acyltransferase 1

Metabolites:
Arachidonyl-CoA; CDP-DG(18:1(9Z)/20:4(5Z,8Z,11Z,14Z)); CDP-DG(18:1(9Z)/22:5(4Z,7Z,10Z,13Z,16Z)); CL(18:1(9Z)/20:4(5Z,8Z,11Z,14Z)/18:1(9Z)/22:5(4Z,7Z,10Z,13Z,16Z)); Coenzyme A; Cytidine monophosphate; Cytidine triphosphate; Dihydroxyacetone phosphate; Glycerol 3-phosphate; Hydrogen Ion; LPA(18:1(9Z)/0:0); NAD; NADH; Oleoyl-CoA; PA(18:1(9Z)/20:4(5Z,8Z,11Z,14Z)); PG(18:1(9Z)/20:4(5Z,8Z,11Z,14Z)); PGP(18:1(9Z)/20:4(5Z,8Z,11Z,14Z)); Phosphate; Pyrophosphate; Water